One subsystem of AGORA2 Pseudomonas aeruginosa PA14, a genome-scale metabolic model of Pseudomonas aeruginosa PA14, version 2.01: 9 reactions and 12 genes.
Reactions are grouped by the subsystem they have in other AGORA2 strains.

1. Ferrochelatase, Cytosol
   Fe2+ + Protoporphyrin -> 2 H+ + Protoheme  (cytoplasm)
   Genes: CIA_RS07030
   MetaNetX MNXR70157

2. Heme O synthase, EC 2.5.1.-
   Farnesyl diphosphate + H2O + Protoheme -> Heme O + Diphosphate  (cytoplasm)
   Genes: CIA_RS31165 or CIA_RS12900
   MetaNetX MNXR83103

3. glutamate-1-semialdehyde aminotransferase, EC 5.4.3.8
   L-Glutamate 1-semialdehyde <-> 5-Amino-4-oxopentanoate  (cytoplasm)
   Genes: CIA_RS26825
   MetaNetX MNXR2422

4. Porphobilinogen Synthase, EC 4.2.1.24
   2 5-Amino-4-oxopentanoate -> 2 H2O + H+ + Porphobilinogen  (cytoplasm)
   Genes: CIA_RS33405
   Rhea 24067; KEGG R00036; MetaNetX MNXR103095

5. Hydroxymethylbilane Synthase, EC 2.5.1.61, 4.3.1.8
   H2O + 4 Porphobilinogen -> Hydroxymethylbilane + 4 Ammonium  (cytoplasm)
   Genes: CIA_RS33315
   Rhea 13188; KEGG R00084; MetaNetX MNXR100658

6. Uroporphyrinogen-Iii Synthase, EC 4.2.1.75
   Hydroxymethylbilane -> H2O + Uroporphyrinogen III  (cytoplasm)
   Genes: CIA_RS33320 or WP_003140919.1 or WP_003134275.1 or CIA_RS10135
   KEGG R03165; MetaNetX MNXR105139

7. Uroporphyrinogen Decarboxylase (Uroporphyrinogen Iii), EC 4.1.1.37
   4 H+ + Uroporphyrinogen III -> 4 CO2 + Coproporphyrinogen III  (cytoplasm)
   Genes: CIA_RS34465
   KEGG R03197; MetaNetX MNXR105140

8. Coproporphyrinogen Oxidase (O2 Required), EC 1.3.3.3
   Coproporphyrinogen III + 2 H+ + O2 -> 2 CO2 + 2 H2O + Protoporphyrinogen IX  (cytoplasm)
   Genes: CIA_RS31625
   Rhea 18260; KEGG R03220; MetaNetX MNXR96880

9. uroporphyrinogen decarboxylase (uroporphyrinogen I), EC 4.1.1.37
   UroporphyrinogenI + 4 H+ -> 4 CO2 + Coproporphyrinogen I  (cytoplasm)
   Genes: CIA_RS34465
   MetaNetX MNXR5289

Subsystem: Heme synthesis